A KEGG organism pathway
Organism: Brevundimonas sp. DS20 (Prokaryotes > Bacteria > Alphaproteobacteria > Brevundimonas)
Derived from the reference map by orthology, which does not show that the pathway is active here.

## Reaction sequence 1
1. L-Tyrosine <=> 3-(4-Hydroxyphenyl)pyruvate. L-Tyrosine + 2-Oxoglutarate <=> 3-(4-Hydroxyphenyl)pyruvate + L-Glutamate (R00734, EC 2.6.1.1, 2.6.1.9). Catalysed by aspartate aminotransferase: JL11_11990; histidinol-phosphate aminotransferase: JL11_01725.
2. 3-(4-Hydroxyphenyl)pyruvate => Homogentisate. 3-(4-Hydroxyphenyl)pyruvate + Oxygen <=> Homogentisate + CO2 (R02521, EC 1.13.11.27). Catalysed by 4-hydroxyphenylpyruvate dioxygenase: JL11_01440.
3. Homogentisate => 4-Maleylacetoacetate. Homogentisate + Oxygen <=> 4-Maleylacetoacetate (R02519, EC 1.13.11.5). Catalysed by homogentisate 1,2-dioxygenase: JL11_16715.
4. 4-Maleylacetoacetate <=> 4-Fumarylacetoacetate (R03181, EC 5.2.1.2). Catalysed by maleylacetoacetate isomerase: JL11_03050.
5. 4-Fumarylacetoacetate => Acetoacetate + Fumarate. Acetoacetate + Fumarate <=> 4-Fumarylacetoacetate + H2O (R01364, EC 3.7.1.2). Catalysed by fumarylacetoacetate (FAA) hydrolase: JL11_01470.

## Further reactions
- Tyramine => 4-Hydroxyphenylacetaldehyde. Tyramine + H2O + Oxygen <=> 4-Hydroxyphenylacetaldehyde + Ammonia + Hydrogen peroxide (R02382, EC 1.4.3.4). Catalysed by monoamine oxidase: JL11_00870.
- 2,5-Dihydroxybenzoate => Maleylpyruvate. 2,5-Dihydroxybenzoate + Oxygen <=> Maleylpyruvate (R02656, EC 1.13.11.4). Catalysed by gentisate 1,2-dioxygenase: JL11_00370.
- 3-Fumarylpyruvate => Pyruvate + Fumarate. 3-Fumarylpyruvate + H2O <=> Fumarate + Pyruvate (R01085, EC 3.7.1.20). Catalysed by fumarylpyruvate hydrolase: JL11_00350, JL11_03055.
- Succinate semialdehyde => Succinate. Succinate semialdehyde + NAD+ + H2O <=> Succinate + NADH + H+ (R00713, EC 1.2.1.16). Catalysed by succinate-semialdehyde dehydrogenase / glutarate-semialdehyde dehydrogenase: gabD (JL11_01100).
- Succinate semialdehyde => Succinate. Succinate semialdehyde + NADP+ + H2O <=> Succinate + NADPH + H+ (R00714, EC 1.2.1.16, 1.2.1.79). Catalysed by succinate-semialdehyde dehydrogenase / glutarate-semialdehyde dehydrogenase: gabD.
- Dopamine => 3,4-Dihydroxyphenylacetaldehyde. Dopamine + H2O + Oxygen <=> 3,4-Dihydroxyphenylacetaldehyde + Ammonia + Hydrogen peroxide (R04300, EC 1.4.3.4). Catalysed by monoamine oxidase: JL11_00870.
- 3-Methoxytyramine => 3-Methoxy-4-hydroxyphenylacetaldehyde. 3-Methoxytyramine + H2O + Oxygen <=> 3-Methoxy-4-hydroxyphenylacetaldehyde + Hydrogen peroxide + Ammonia (R04890, EC 1.4.3.4). Catalysed by monoamine oxidase: JL11_00870.
- L-Noradrenaline => 3,4-Dihydroxymandelaldehyde. L-Noradrenaline + H2O + Oxygen <=> 3,4-Dihydroxymandelaldehyde + Ammonia + Hydrogen peroxide (R02532, EC 1.4.3.4). Catalysed by monoamine oxidase: JL11_00870.
- L-Normetanephrine => 3-Methoxy-4-hydroxyphenylglycolaldehyde. L-Normetanephrine + H2O + Oxygen <=> 3-Methoxy-4-hydroxyphenylglycolaldehyde + Ammonia + Hydrogen peroxide (R04893, EC 1.4.3.4). Catalysed by monoamine oxidase: JL11_00870.
- L-Adrenaline => 3,4-Dihydroxymandelaldehyde. L-Adrenaline + H2O + Oxygen <=> 3,4-Dihydroxymandelaldehyde + Methylamine + Hydrogen peroxide (R02919, EC 1.4.3.4). Catalysed by monoamine oxidase: JL11_00870.
- L-Metanephrine => 3-Methoxy-4-hydroxyphenylglycolaldehyde. L-Metanephrine + H2O + Oxygen <=> 3-Methoxy-4-hydroxyphenylglycolaldehyde + Hydrogen peroxide + Methylamine (R04894, EC 1.4.3.4). Catalysed by monoamine oxidase: JL11_00870.
- 3,4-Dihydroxyphenylethyleneglycol <=> 3,4-Dihydroxymandelaldehyde. 3,4-Dihydroxyphenylethyleneglycol + NAD+ <=> 3,4-Dihydroxymandelaldehyde + NADH + H+ (R04880, EC 1.1.1.1). Catalysed by S-(hydroxymethyl)glutathione dehydrogenase / alcohol dehydrogenase: JL11_00480; alcohol dehydrogenase, propanol-preferring: JL11_05815.

The pathway described above: Tyrosine metabolism - Brevundimonas sp. DS20
KEGG pathway brd00350
Class: Metabolism > Amino acid metabolism
